One subsystem of Cytophaga hutchinsonii ATCC 33406 (ModelSEED/ProjectNotebooks), a genome-scale metabolic model of Cytophaga hutchinsonii ATCC 33406: 37 reactions and 30 genes.
The model file names no subsystems; reactions are grouped by the subsystem or pathway that their identifiers have in BiGG, VMH, KEGG or MetaCyc, so a group may be only a fragment of its pathway.

1. 5-Phosphoribosylamine:pyrophosphate phosphoribosyltransferase, EC 2.4.2.14
   H2O + PRPP + L-Glutamine -> PPi + L-Glutamate + 5-Phosphoribosylamine  (cytosol)
   Genes: peg_2510

2. 5-Phospho-D-ribosylamine:glycine ligase (ADP-forming), EC 6.3.4.13
   ATP + 5-Phosphoribosylamine + Glycine -> H+ + ADP + Phosphate + GAR  (cytosol)
   Genes: peg_286

3. 10-Formyltetrahydrofolate:5'-phosphoribosylglycinamide, EC 2.1.2.2
   10-Formyltetrahydrofolate + GAR <-> N-Formyl-GAR + H+ + Tetrahydrofolate  (cytosol)
   Genes: peg_3157

4. 10-Formyltetrahydrofolate:5'-phosphoribosyl-5-amino-4-, EC 2.1.2.3
   10-Formyltetrahydrofolate + AICAR <-> FAICAR + Tetrahydrofolate  (cytosol)
   Genes: peg_3156

5. IMP 1,2-hydrolase (decyclizing), EC 2.1.2.3, 3.5.4.10
   H2O + IMP <-> FAICAR  (cytosol)
   Genes: peg_3156

6. 5'-Phosphoribosylformylglycinamide:L-glutamine amido-ligase, EC 6.3.5.3
   H2O + N-Formyl-GAR + ATP + L-Glutamine -> 5'-Phosphoribosylformylglycinamidine + L-Glutamate + H+ + ADP + Phosphate  (cytosol)
   Genes: peg_1585

7. 2-(Formamido)-N1-(5-phosphoribosyl)acetamidine cyclo-ligase, EC 6.3.3.1
   5'-Phosphoribosylformylglycinamidine + ATP <-> H+ + AIR + ADP + Phosphate  (cytosol)
   Genes: peg_117

8. ATP:GTP 3'-pyrophosphotransferase, EC 2.7.6.5
   ATP + GTP <-> AMP + Guanosine 5'-triphosphate,3'-diphosphate  (cytosol)
   Genes: peg_1622

9. ATP:nucleoside-diphosphate phosphatransferase, EC 2.7.4.6
   IDP + ATP <-> ADP + ITP  (cytosol)
   Genes: peg_3475

10. 1-(5-Phospho-D-ribosyl)-5-amino-4-imidazolecarboxylate carboxy-lyase, EC 4.1.1.21
   H+ + 5'-Phosphoribosyl-4-carboxy-5-aminoimidazole -> CO2 + AIR  (cytosol)
   Genes: peg_3560 and peg_3561

11. ADPribose ribophosphohydrolase, EC 3.6.1.-, 3.6.1.13, 3.6.1.21
   H2O + ADPribose -> AMP + ribose-5-phosphate  (cytosol)
   Genes: peg_2710

12. AMP phosphoribohydrolase, EC 3.2.2.4
   H2O + AMP <-> ribose-5-phosphate + Adenine  (cytosol)
   Genes: peg_1912

13. AMP:pyrophosphate phosphoribosyltransferase, EC 2.4.2.7, 2.4.2.8
   PRPP + Adenine -> AMP + PPi  (cytosol)
   Genes: peg_1919

14. Urea amidohydrolase, EC 3.5.1.5
   H2O + 2 H+ + Urea -> 2 NH3 + CO2  (cytosol)
   Genes: peg_1205 and peg_1204

15. ATP:sulfate adenylyltransferase, EC 2.7.7.4
   ATP + H+ + Sulfate <-> PPi + APS  (cytosol)
   Genes: peg_606 and peg_605

16. ATP:adenylylsulfate 3'-phosphotransferase, EC 2.7.1.25
   ATP + APS <-> ADP + 3-phosphoadenylylsulfate  (cytosol)
   Genes: peg_607

17. Guanine aminohydrolase, EC 3.5.4.3
   H2O + Guanine + H+ -> XAN + NH3  (cytosol)
   Genes: peg_2578

18. IMP:NAD+ oxidoreductase, EC 1.1.1.205
   H2O + NAD + IMP <-> H+ + XMP + NADH  (cytosol)
   Genes: peg_182

19. Xanthosine-5'-phosphate:L-glutamine amido-ligase (AMP-forming), EC 6.3.5.2
   H2O + ATP + L-Glutamine + XMP -> AMP + PPi + L-Glutamate + H+ + GMP  (cytosol)
   Genes: peg_891

20. ATP:(d)GMP phosphotransferase, EC 2.7.4.8
   ATP + GMP <-> GDP + ADP  (cytosol)
   Genes: peg_571

21. IMP:L-aspartate ligase (GDP-forming), EC 6.3.4.4
   L-Aspartate + GTP + IMP -> GDP + 2 H+ + Adenylosuccinate + Phosphate  (cytosol)
   Genes: peg_1619

22. N6-(1,2-Dicarboxyethyl)AMP AMP-lyase, EC 4.3.2.2
   Adenylosuccinate <-> AMP + Fumarate  (cytosol)
   Genes: peg_1486

23. 1-(5'-Phosphoribosyl)-5-amino-4-(N-succinocarboxamide)-imidazole, EC 4.3.2.2
   SAICAR <-> AICAR + Fumarate  (cytosol)
   Genes: peg_1486

24. Ribonucleotide reductase: GDP, EC 1.17.4.1
   GDP + trdrd -> H2O + trdox + dGDP  (cytosol)
   Genes: peg_430 and peg_429

25. ATP:(d)GMP phosphotransferase, EC 2.7.4.12, 2.7.4.8
   dGMP + ATP <-> ADP + dGDP  (cytosol)
   Genes: peg_571

26. ATP:nucleoside-diphosphate phosphatransferase, EC 2.7.4.6
   ATP + dGDP <-> dGTP + ADP  (cytosol)
   Genes: peg_3475

27. dGTP triphosphohydrolase, EC 3.1.5.1
   H2O + dGTP <-> Triphosphate + H+ + Deoxyguanosine  (cytosol)
   Genes: peg_2017 or peg_994

28. Ribonucleotide reductase: ADP, EC 1.17.4.1
   ADP + trdrd -> H2O + trdox + dADP  (cytosol)
   Genes: peg_430 and peg_429

29. ATP:nucleoside-diphosphate phosphatransferase, EC 2.7.4.6
   ATP + dADP <-> ADP + dATP  (cytosol)
   Genes: peg_3475

30. ATP:AMP phosphotransferase, EC 2.7.4.11, 2.7.4.3
   ATP + dAMP <-> ADP + dADP  (cytosol)
   Genes: peg_63

31. ATP:nucleoside-diphosphate phosphatransferase, EC 2.7.4.6
   GDP + ATP <-> ADP + GTP  (cytosol)
   Genes: peg_3475

32. Guanosine-3',5'-bis(diphosphate) 3'-pyrophosphohydrolase, EC 3.1.7.2
   H2O + Guanosine 3',5'-bis(diphosphate) -> GDP + PPi  (cytosol)
   Genes: peg_1622

33. 1-(5-Phosphoribosyl)-5-amino-4-carboxyimidazole:L-aspartate ligase, EC 6.3.2.6
   ATP + 5'-Phosphoribosyl-4-carboxy-5-aminoimidazole + L-Aspartate -> SAICAR + 2 H+ + ADP + Phosphate  (cytosol)
   Genes: peg_1826

34. ATP phosphohydrolase (protein-secreting), EC 3.6.1.15, 3.6.1.3, 3.6.1.5
   H2O + ATP -> H+ + ADP + Phosphate  (cytosol)
   Genes: none (spontaneous)

35. ATP:AMP phosphotransferase, EC 2.7.4.3
   AMP + ATP <-> 2 ADP  (cytosol)
   Genes: peg_63

36. rxn04457
   5-Hydroxy-2-oxo-4-ureido-2,5-dihydro-1H-imidazole-5-carboxylate + H+ -> CO2 + (R)-Allantoin  (cytosol)
   Genes: none (spontaneous)

37. rxn04456, EC 4.1.1.-
   5-Hydroxy-2-oxo-4-ureido-2,5-dihydro-1H-imidazole-5-carboxylate + H+ -> (S)(+)-Allantoin_C4H6N4O3 + CO2  (cytosol)
   Genes: none (spontaneous)

Subsystem: Purine metabolism